One subsystem of Path2Models BMID000000140499, a genome-scale metabolic model of Bacillus cereus (strain AH820): 19 reactions and 5739 genes (part 8 of 10).
The model assigns no subsystems; reactions are grouped by the KEGG pathway of their KEGG reaction, so a group may be only a fragment of its pathway. Arrows are two-way because the pipeline did not curate directions.

(continued) or MetaCyc_GHSL_1385_MONOMER_4229 or MetaCyc_GHSL_1385_MONOMER_4230 or MetaCyc_GHSL_1385_MONOMER_4231 or MetaCyc_GHSL_1385_MONOMER_4232 or MetaCyc_GHSL_1385_MONOMER_4233 or MetaCyc_GHSL_1385_MONOMER_4234 or MetaCyc_GHSL_1385_MONOMER_4235 or MetaCyc_GHSL_1385_MONOMER_4236 or MetaCyc_GHSL_1385_MONOMER_4237 or MetaCyc_GHSL_1385_MONOMER_4238 or MetaCyc_GHSL_1385_MONOMER_4239 or MetaCyc_GHSL_1385_MONOMER_4240 or MetaCyc_GHSL_1385_MONOMER_4241 or MetaCyc_GHSL_1385_MONOMER_4242 or MetaCyc_GHSL_1385_MONOMER_4243 or MetaCyc_GHSL_1385_MONOMER_4244 or MetaCyc_GHSL_1385_MONOMER_4245 or MetaCyc_GHSL_1385_MONOMER_4246 or MetaCyc_GHSL_1385_MONOMER_4247 or MetaCyc_GHSL_1385_MONOMER_4248 or MetaCyc_GHSL_1385_MONOMER_4249 or MetaCyc_GHSL_1385_MONOMER_4250 or MetaCyc_GHSL_1385_MONOMER_4251 or MetaCyc_GHSL_1385_MONOMER_4252 or MetaCyc_GHSL_1385_MONOMER_4253 or MetaCyc_GHSL_1385_MONOMER_4254 or MetaCyc_GHSL_1385_MONOMER_4255 or MetaCyc_GHSL_1385_MONOMER_4256 or MetaCyc_GHSL_1385_MONOMER_4257 or MetaCyc_GHSL_1385_MONOMER_4258 or MetaCyc_GHSL_1385_MONOMER_4259 or MetaCyc_GHSL_1385_MONOMER_4260 or MetaCyc_GHSL_1385_MONOMER_4261 or MetaCyc_GHSL_1385_MONOMER_4262 or MetaCyc_GHSL_1385_MONOMER_4263 or MetaCyc_GHSL_1385_MONOMER_4264 or MetaCyc_GHSL_1385_MONOMER_4265 or MetaCyc_GHSL_1385_MONOMER_4266 or MetaCyc_GHSL_1385_MONOMER_4267 or MetaCyc_GHSL_1385_MONOMER_4268 or MetaCyc_GHSL_1385_MONOMER_4269 or MetaCyc_GHSL_1385_MONOMER_4270 or MetaCyc_GHSL_1385_MONOMER_4271 or MetaCyc_GHSL_1385_MONOMER_4272 or MetaCyc_GHSL_1385_MONOMER_4273 or MetaCyc_GHSL_1385_MONOMER_4274 or MetaCyc_GHSL_1385_MONOMER_4275 or MetaCyc_GHSL_1385_MONOMER_4276 or MetaCyc_GHSL_1385_MONOMER_4277 or MetaCyc_GHSL_1385_MONOMER_4278 or MetaCyc_GHSL_1385_MONOMER_4279 or MetaCyc_GHSL_1385_MONOMER_4280 or MetaCyc_GHSL_1385_MONOMER_4281 or MetaCyc_GHSL_1385_MONOMER_4282 or MetaCyc_GHSL_1385_MONOMER_4283 or MetaCyc_GHSL_1385_MONOMER_4284 or MetaCyc_GHSL_1385_MONOMER_4285 or MetaCyc_GHSL_1385_MONOMER_4286 or MetaCyc_GHSL_1385_MONOMER_4287 or MetaCyc_GHSL_1385_MONOMER_4288 or MetaCyc_GHSL_1385_MONOMER_4289 or MetaCyc_GHSL_1385_MONOMER_4290 or MetaCyc_GHSL_1385_MONOMER_4291 or MetaCyc_GHSL_1385_MONOMER_4292 or MetaCyc_GHSL_1385_MONOMER_4293 or MetaCyc_GHSL_1385_MONOMER_4294 or MetaCyc_GHSL_1385_MONOMER_4295 or MetaCyc_GHSL_1385_MONOMER_4296 or MetaCyc_GHSL_1385_MONOMER_4297 or MetaCyc_GHSL_1385_MONOMER_4298 or MetaCyc_GHSL_1385_MONOMER_4299 or MetaCyc_GHSL_1385_MONOMER_4300 or MetaCyc_GHSL_1385_MONOMER_4301 or MetaCyc_GHSL_1385_MONOMER_4302 or MetaCyc_GHSL_1385_MONOMER_4303 or MetaCyc_GHSL_1385_MONOMER_4304 or MetaCyc_GHSL_1385_MONOMER_4305 or MetaCyc_GHSL_1385_MONOMER_4306 or MetaCyc_GHSL_1385_MONOMER_4307 or MetaCyc_GHSL_1385_MONOMER_4308 or MetaCyc_GHSL_1385_MONOMER_4309 or MetaCyc_GHSL_1385_MONOMER_4310 or MetaCyc_GHSL_1385_MONOMER_4311 or MetaCyc_GHSL_1385_MONOMER_4312 or MetaCyc_GHSL_1385_MONOMER_4313 or MetaCyc_GHSL_1385_MONOMER_4314 or MetaCyc_GHSL_1385_MONOMER_4315 or MetaCyc_GHSL_1385_MONOMER_4316 or MetaCyc_GHSL_1385_MONOMER_4317 or MetaCyc_GHSL_1385_MONOMER_4318 or MetaCyc_GHSL_1385_MONOMER_4319 or MetaCyc_GHSL_1385_MONOMER_4320 or MetaCyc_GHSL_1385_MONOMER_4321 or MetaCyc_GHSL_1385_MONOMER_4322 or MetaCyc_GHSL_1385_MONOMER_4323 or MetaCyc_GHSL_1385_MONOMER_4324 or MetaCyc_GHSL_1385_MONOMER_4325 or MetaCyc_GHSL_1385_MONOMER_4326 or MetaCyc_GHSL_1385_MONOMER_4327 or MetaCyc_GHSL_1385_MONOMER_4328 or MetaCyc_GHSL_1385_MONOMER_4329 or MetaCyc_GHSL_1385_MONOMER_4330 or MetaCyc_GHSL_1385_MONOMER_4331 or MetaCyc_GHSL_1385_MONOMER_4332 or MetaCyc_GHSL_1385_MONOMER_4333 or MetaCyc_GHSL_1385_MONOMER_4334 or MetaCyc_GHSL_1385_MONOMER_4335 or MetaCyc_GHSL_1385_MONOMER_4336 or MetaCyc_GHSL_1385_MONOMER_4337 or MetaCyc_GHSL_1385_MONOMER_4338 or MetaCyc_GHSL_1385_MONOMER_4339 or MetaCyc_GHSL_1385_MONOMER_4340 or MetaCyc_GHSL_1385_MONOMER_4341 or MetaCyc_GHSL_1385_MONOMER_4342 or MetaCyc_GHSL_1385_MONOMER_4343 or MetaCyc_GHSL_1385_MONOMER_4344 or MetaCyc_GHSL_1385_MONOMER_4345 or MetaCyc_GHSL_1385_MONOMER_4346 or MetaCyc_GHSL_1385_MONOMER_4347 or MetaCyc_GHSL_1385_MONOMER_4348 or MetaCyc_GHSL_1385_MONOMER_4349 or MetaCyc_GHSL_1385_MONOMER_4350 or MetaCyc_GHSL_1385_MONOMER_4351 or MetaCyc_GHSL_1385_MONOMER_4352 or MetaCyc_GHSL_1385_MONOMER_4353 or MetaCyc_GHSL_1385_MONOMER_4354 or MetaCyc_GHSL_1385_MONOMER_4355 or MetaCyc_GHSL_1385_MONOMER_4356 or MetaCyc_GHSL_1385_MONOMER_4357 or MetaCyc_GHSL_1385_MONOMER_4358 or MetaCyc_GHSL_1385_MONOMER_4359 or MetaCyc_GHSL_1385_MONOMER_4360 or MetaCyc_GHSL_1385_MONOMER_4361 or MetaCyc_GHSL_1385_MONOMER_4362 or MetaCyc_GHSL_1385_MONOMER_4363 or MetaCyc_GHSL_1385_MONOMER_4364 or MetaCyc_GHSL_1385_MONOMER_4365 or MetaCyc_GHSL_1385_MONOMER_4366 or MetaCyc_GHSL_1385_MONOMER_4367 or MetaCyc_GHSL_1385_MONOMER_4368 or MetaCyc_GHSL_1385_MONOMER_4369 or MetaCyc_GHSL_1385_MONOMER_4370 or MetaCyc_GHSL_1385_MONOMER_4371 or MetaCyc_GHSL_1385_MONOMER_4372 or MetaCyc_GHSL_1385_MONOMER_4373 or MetaCyc_GHSL_1385_MONOMER_4374 or MetaCyc_GHSL_1385_MONOMER_4375 or MetaCyc_GHSL_1385_MONOMER_4376 or MetaCyc_GHSL_1385_MONOMER_4377 or MetaCyc_GHSL_1385_MONOMER_4378 or MetaCyc_GHSL_1385_MONOMER_4379 or MetaCyc_GHSL_1385_MONOMER_4380 or MetaCyc_GHSL_1385_MONOMER_4381 or MetaCyc_GHSL_1385_MONOMER_4382 or MetaCyc_GHSL_1385_MONOMER_4383 or MetaCyc_GHSL_1385_MONOMER_4384 or MetaCyc_GHSL_1385_MONOMER_4385 or MetaCyc_GHSL_1385_MONOMER_4386 or MetaCyc_GHSL_1385_MONOMER_4387 or MetaCyc_GHSL_1385_MONOMER_4388 or MetaCyc_GHSL_1385_MONOMER_4389 or MetaCyc_GHSL_1385_MONOMER_4390 or MetaCyc_GHSL_1385_MONOMER_4391 or MetaCyc_GHSL_1385_MONOMER_4392 or MetaCyc_GHSL_1385_MONOMER_4393 or MetaCyc_GHSL_1385_MONOMER_4394 or MetaCyc_GHSL_1385_MONOMER_4395 or MetaCyc_GHSL_1385_MONOMER_4396 or MetaCyc_GHSL_1385_MONOMER_4397 or MetaCyc_GHSL_1385_MONOMER_4398 or MetaCyc_GHSL_1385_MONOMER_4399 or MetaCyc_GHSL_1385_MONOMER_4400 or MetaCyc_GHSL_1385_MONOMER_4401 or MetaCyc_GHSL_1385_MONOMER_4402 or MetaCyc_GHSL_1385_MONOMER_4403 or MetaCyc_GHSL_1385_MONOMER_4404 or MetaCyc_GHSL_1385_MONOMER_4405 or MetaCyc_GHSL_1385_MONOMER_4406 or MetaCyc_GHSL_1385_MONOMER_4407 or MetaCyc_GHSL_1385_MONOMER_4408 or MetaCyc_GHSL_1385_MONOMER_4409 or MetaCyc_GHSL_1385_MONOMER_4410 or MetaCyc_GHSL_1385_MONOMER_4411 or MetaCyc_GHSL_1385_MONOMER_4412 or MetaCyc_GHSL_1385_MONOMER_4413 or MetaCyc_GHSL_1385_MONOMER_4414 or MetaCyc_GHSL_1385_MONOMER_4415 or MetaCyc_GHSL_1385_MONOMER_4416 or MetaCyc_GHSL_1385_MONOMER_4417 or MetaCyc_GHSL_1385_MONOMER_4418 or MetaCyc_GHSL_1385_MONOMER_4419 or MetaCyc_GHSL_1385_MONOMER_4420 or MetaCyc_GHSL_1385_MONOMER_4421 or MetaCyc_GHSL_1385_MONOMER_4422 or MetaCyc_GHSL_1385_MONOMER_4423 or MetaCyc_GHSL_1385_MONOMER_4424 or MetaCyc_GHSL_1385_MONOMER_4425 or MetaCyc_GHSL_1385_MONOMER_4426 or MetaCyc_GHSL_1385_MONOMER_4427 or MetaCyc_GHSL_1385_MONOMER_4428 or MetaCyc_GHSL_1385_MONOMER_4429 or MetaCyc_GHSL_1385_MONOMER_4430 or MetaCyc_GHSL_1385_MONOMER_4431 or MetaCyc_GHSL_1385_MONOMER_4432 or MetaCyc_GHSL_1385_MONOMER_4433 or MetaCyc_GHSL_1385_MONOMER_4434 or MetaCyc_GHSL_1385_MONOMER_4435 or MetaCyc_GHSL_1385_MONOMER_4436 or MetaCyc_GHSL_1385_MONOMER_4437 or MetaCyc_GHSL_1385_MONOMER_4438 or MetaCyc_GHSL_1385_MONOMER_4439 or MetaCyc_GHSL_1385_MONOMER_4440 or MetaCyc_GHSL_1385_MONOMER_4441 or MetaCyc_GHSL_1385_MONOMER_4442 or MetaCyc_GHSL_1385_MONOMER_4443 or MetaCyc_GHSL_1385_MONOMER_4444 or MetaCyc_GHSL_1385_MONOMER_4445 or MetaCyc_GHSL_1385_MONOMER_4446 or MetaCyc_GHSL_1385_MONOMER_4447 or MetaCyc_GHSL_1385_MONOMER_4448 or MetaCyc_GHSL_1385_MONOMER_4449 or MetaCyc_GHSL_1385_MONOMER_4450 or MetaCyc_GHSL_1385_MONOMER_4451 or MetaCyc_GHSL_1385_MONOMER_4452 or MetaCyc_GHSL_1385_MONOMER_4453 or MetaCyc_GHSL_1385_MONOMER_4454 or MetaCyc_GHSL_1385_MONOMER_4455 or MetaCyc_GHSL_1385_MONOMER_4456 or MetaCyc_GHSL_1385_MONOMER_4457 or MetaCyc_GHSL_1385_MONOMER_4458 or MetaCyc_GHSL_1385_MONOMER_4459 or MetaCyc_GHSL_1385_MONOMER_4460 or MetaCyc_GHSL_1385_MONOMER_4461 or MetaCyc_GHSL_1385_MONOMER_4462 or MetaCyc_GHSL_1385_MONOMER_4463 or MetaCyc_GHSL_1385_MONOMER_4464 or MetaCyc_GHSL_1385_MONOMER_4465 or MetaCyc_GHSL_1385_MONOMER_4466 or MetaCyc_GHSL_1385_MONOMER_4467 or MetaCyc_GHSL_1385_MONOMER_4468 or MetaCyc_GHSL_1385_MONOMER_4469 or MetaCyc_GHSL_1385_MONOMER_4470 or MetaCyc_GHSL_1385_MONOMER_4471 or MetaCyc_GHSL_1385_MONOMER_4472 or MetaCyc_GHSL_1385_MONOMER_4473 or MetaCyc_GHSL_1385_MONOMER_4474 or MetaCyc_GHSL_1385_MONOMER_4475 or MetaCyc_GHSL_1385_MONOMER_4476 or MetaCyc_GHSL_1385_MONOMER_4477 or MetaCyc_GHSL_1385_MONOMER_4478 or MetaCyc_GHSL_1385_MONOMER_4479 or MetaCyc_GHSL_1385_MONOMER_4480 or MetaCyc_GHSL_1385_MONOMER_4481 or MetaCyc_GHSL_1385_MONOMER_4482 or MetaCyc_GHSL_1385_MONOMER_4483 or MetaCyc_GHSL_1385_MONOMER_4484 or MetaCyc_GHSL_1385_MONOMER_4485 or MetaCyc_GHSL_1385_MONOMER_4486 or MetaCyc_GHSL_1385_MONOMER_4487 or MetaCyc_GHSL_1385_MONOMER_4488 or MetaCyc_GHSL_1385_MONOMER_4489 or MetaCyc_GHSL_1385_MONOMER_4490 or MetaCyc_GHSL_1385_MONOMER_4491 or MetaCyc_GHSL_1385_MONOMER_4492 or MetaCyc_GHSL_1385_MONOMER_4493 or MetaCyc_GHSL_1385_MONOMER_4494 or MetaCyc_GHSL_1385_MONOMER_4495 or MetaCyc_GHSL_1385_MONOMER_4496 or MetaCyc_GHSL_1385_MONOMER_4497 or MetaCyc_GHSL_1385_MONOMER_4498 or MetaCyc_GHSL_1385_MONOMER_4499 or MetaCyc_GHSL_1385_MONOMER_4500 or MetaCyc_GHSL_1385_MONOMER_4501 or MetaCyc_GHSL_1385_MONOMER_4502 or MetaCyc_GHSL_1385_MONOMER_4503 or MetaCyc_GHSL_1385_MONOMER_4504 or MetaCyc_GHSL_1385_MONOMER_4505 or MetaCyc_GHSL_1385_MONOMER_4506 or MetaCyc_GHSL_1385_MONOMER_4507 or MetaCyc_GHSL_1385_MONOMER_4508 or MetaCyc_GHSL_1385_MONOMER_4509 or MetaCyc_GHSL_1385_MONOMER_4510 or MetaCyc_GHSL_1385_MONOMER_4511 or MetaCyc_GHSL_1385_MONOMER_4512 or MetaCyc_GHSL_1385_MONOMER_4513 or MetaCyc_GHSL_1385_MONOMER_4514 or MetaCyc_GHSL_1385_MONOMER_4515 or MetaCyc_GHSL_1385_MONOMER_4516 or MetaCyc_GHSL_1385_MONOMER_4517 or MetaCyc_GHSL_1385_MONOMER_4518 or MetaCyc_GHSL_1385_MONOMER_4519 or MetaCyc_GHSL_1385_MONOMER_4520 or MetaCyc_GHSL_1385_MONOMER_4521 or MetaCyc_GHSL_1385_MONOMER_4522 or MetaCyc_GHSL_1385_MONOMER_4523 or MetaCyc_GHSL_1385_MONOMER_4524 or MetaCyc_GHSL_1385_MONOMER_4525 or MetaCyc_GHSL_1385_MONOMER_4526 or MetaCyc_GHSL_1385_MONOMER_4527 or MetaCyc_GHSL_1385_MONOMER_4528 or MetaCyc_GHSL_1385_MONOMER_4529 or MetaCyc_GHSL_1385_MONOMER_4530 or MetaCyc_GHSL_1385_MONOMER_4531 or MetaCyc_GHSL_1385_MONOMER_4532 or MetaCyc_GHSL_1385_MONOMER_4533 or MetaCyc_GHSL_1385_MONOMER_4534 or MetaCyc_GHSL_1385_MONOMER_4535 or MetaCyc_GHSL_1385_MONOMER_4536 or MetaCyc_GHSL_1385_MONOMER_4537 or MetaCyc_GHSL_1385_MONOMER_4538 or MetaCyc_GHSL_1385_MONOMER_4539 or MetaCyc_GHSL_1385_MONOMER_4540 or MetaCyc_GHSL_1385_MONOMER_4541 or MetaCyc_GHSL_1385_MONOMER_4542 or MetaCyc_GHSL_1385_MONOMER_4543 or MetaCyc_GHSL_1385_MONOMER_4544 or MetaCyc_GHSL_1385_MONOMER_4545 or MetaCyc_GHSL_1385_MONOMER_4546 or MetaCyc_GHSL_1385_MONOMER_4547 or MetaCyc_GHSL_1385_MONOMER_4548 or MetaCyc_GHSL_1385_MONOMER_4549 or MetaCyc_GHSL_1385_MONOMER_4550 or MetaCyc_GHSL_1385_MONOMER_4551 or MetaCyc_GHSL_1385_MONOMER_4552 or MetaCyc_GHSL_1385_MONOMER_4553 or MetaCyc_GHSL_1385_MONOMER_4554 or MetaCyc_GHSL_1385_MONOMER_4555 or MetaCyc_GHSL_1385_MONOMER_4556 or MetaCyc_GHSL_1385_MONOMER_4557 or MetaCyc_GHSL_1385_MONOMER_4558 or MetaCyc_GHSL_1385_MONOMER_4559 or MetaCyc_GHSL_1385_MONOMER_4560 or MetaCyc_GHSL_1385_MONOMER_4561 or MetaCyc_GHSL_1385_MONOMER_4562 or MetaCyc_GHSL_1385_MONOMER_4563 or MetaCyc_GHSL_1385_MONOMER_4564 or MetaCyc_GHSL_1385_MONOMER_4565 or MetaCyc_GHSL_1385_MONOMER_4566 or MetaCyc_GHSL_1385_MONOMER_4567 or MetaCyc_GHSL_1385_MONOMER_4568 or MetaCyc_GHSL_1385_MONOMER_4569 or MetaCyc_GHSL_1385_MONOMER_4570 or MetaCyc_GHSL_1385_MONOMER_4571 or MetaCyc_GHSL_1385_MONOMER_4572 or MetaCyc_GHSL_1385_MONOMER_4573 or MetaCyc_GHSL_1385_MONOMER_4574 or MetaCyc_GHSL_1385_MONOMER_4575 or MetaCyc_GHSL_1385_MONOMER_4576 or MetaCyc_GHSL_1385_MONOMER_4577 or MetaCyc_GHSL_1385_MONOMER_4578 or MetaCyc_GHSL_1385_MONOMER_4579 or MetaCyc_GHSL_1385_MONOMER_4580 or MetaCyc_GHSL_1385_MONOMER_4581 or MetaCyc_GHSL_1385_MONOMER_4582 or MetaCyc_GHSL_1385_MONOMER_4583 or MetaCyc_GHSL_1385_MONOMER_4584 or MetaCyc_GHSL_1385_MONOMER_4585 or MetaCyc_GHSL_1385_MONOMER_4586 or MetaCyc_GHSL_1385_MONOMER_4587 or MetaCyc_GHSL_1385_MONOMER_4588 or MetaCyc_GHSL_1385_MONOMER_4589 or MetaCyc_GHSL_1385_MONOMER_4590 or MetaCyc_GHSL_1385_MONOMER_4591 or MetaCyc_GHSL_1385_MONOMER_4592 or MetaCyc_GHSL_1385_MONOMER_4593 or MetaCyc_GHSL_1385_MONOMER_4594 or MetaCyc_GHSL_1385_MONOMER_4595 or MetaCyc_GHSL_1385_MONOMER_4596 or MetaCyc_GHSL_1385_MONOMER_4597 or MetaCyc_GHSL_1385_MONOMER_4598 or MetaCyc_GHSL_1385_MONOMER_4599 or MetaCyc_GHSL_1385_MONOMER_4600 or MetaCyc_GHSL_1385_MONOMER_4601 or MetaCyc_GHSL_1385_MONOMER_4602 or MetaCyc_GHSL_1385_MONOMER_4603 or MetaCyc_GHSL_1385_MONOMER_4604 or MetaCyc_GHSL_1385_MONOMER_4605 or MetaCyc_GHSL_1385_MONOMER_4606 or MetaCyc_GHSL_1385_MONOMER_4607 or MetaCyc_GHSL_1385_MONOMER_4608 or MetaCyc_GHSL_1385_MONOMER_4609 or MetaCyc_GHSL_1385_MONOMER_4610 or MetaCyc_GHSL_1385_MONOMER_4611 or MetaCyc_GHSL_1385_MONOMER_4612 or MetaCyc_GHSL_1385_MONOMER_4613 or MetaCyc_GHSL_1385_MONOMER_4614 or MetaCyc_GHSL_1385_MONOMER_4615 or MetaCyc_GHSL_1385_MONOMER_4616 or MetaCyc_GHSL_1385_MONOMER_4617 or MetaCyc_GHSL_1385_MONOMER_4618 or MetaCyc_GHSL_1385_MONOMER_4619 or MetaCyc_GHSL_1385_MONOMER_4620 or MetaCyc_GHSL_1385_MONOMER_4621 or MetaCyc_GHSL_1385_MONOMER_4622 or MetaCyc_GHSL_1385_MONOMER_4623 or MetaCyc_GHSL_1385_MONOMER_4624 or MetaCyc_GHSL_1385_MONOMER_4625 or MetaCyc_GHSL_1385_MONOMER_4626 or MetaCyc_GHSL_1385_MONOMER_4627 or MetaCyc_GHSL_1385_MONOMER_4628 or MetaCyc_GHSL_1385_MONOMER_4629 or MetaCyc_GHSL_1385_MONOMER_4630 or MetaCyc_GHSL_1385_MONOMER_4631 or MetaCyc_GHSL_1385_MONOMER_4632 or MetaCyc_GHSL_1385_MONOMER_4633 or MetaCyc_GHSL_1385_MONOMER_4634 or MetaCyc_GHSL_1385_MONOMER_4635 or MetaCyc_GHSL_1385_MONOMER_4636 or MetaCyc_GHSL_1385_MONOMER_4637 or MetaCyc_GHSL_1385_MONOMER_4638 or MetaCyc_GHSL_1385_MONOMER_4639 or MetaCyc_GHSL_1385_MONOMER_4640 or MetaCyc_GHSL_1385_MONOMER_4641 or MetaCyc_GHSL_1385_MONOMER_4642 or MetaCyc_GHSL_1385_MONOMER_4643 or MetaCyc_GHSL_1385_MONOMER_4644 or MetaCyc_GHSL_1385_MONOMER_4645 or MetaCyc_GHSL_1385_MONOMER_4646 or MetaCyc_GHSL_1385_MONOMER_4647 or MetaCyc_GHSL_1385_MONOMER_4648 or MetaCyc_GHSL_1385_MONOMER_4649 or MetaCyc_GHSL_1385_MONOMER_4650 or MetaCyc_GHSL_1385_MONOMER_4651 or MetaCyc_GHSL_1385_MONOMER_4652 or MetaCyc_GHSL_1385_MONOMER_4653 or MetaCyc_GHSL_1385_MONOMER_4654 or MetaCyc_GHSL_1385_MONOMER_4655 or MetaCyc_GHSL_1385_MONOMER_4656 or MetaCyc_GHSL_1385_MONOMER_4657 or MetaCyc_GHSL_1385_MONOMER_4658 or MetaCyc_GHSL_1385_MONOMER_4659 or MetaCyc_GHSL_1385_MONOMER_4660 or MetaCyc_GHSL_1385_MONOMER_4661 or MetaCyc_GHSL_1385_MONOMER_4662 or MetaCyc_GHSL_1385_MONOMER_4663 or MetaCyc_GHSL_1385_MONOMER_4664 or MetaCyc_GHSL_1385_MONOMER_4665 or MetaCyc_GHSL_1385_MONOMER_4666 or MetaCyc_GHSL_1385_MONOMER_4667 or MetaCyc_GHSL_1385_MONOMER_4668 or MetaCyc_GHSL_1385_MONOMER_4669 or MetaCyc_GHSL_1385_MONOMER_4670 or MetaCyc_GHSL_1385_MONOMER_4671 or MetaCyc_GHSL_1385_MONOMER_4672 or MetaCyc_GHSL_1385_MONOMER_4673 or MetaCyc_GHSL_1385_MONOMER_4674 or MetaCyc_GHSL_1385_MONOMER_4675 or MetaCyc_GHSL_1385_MONOMER_4676 or MetaCyc_GHSL_1385_MONOMER_4677 or MetaCyc_GHSL_1385_MONOMER_4678 or MetaCyc_GHSL_1385_MONOMER_4679 or MetaCyc_GHSL_1385_MONOMER_4680 or MetaCyc_GHSL_1385_MONOMER_4681 or MetaCyc_GHSL_1385_MONOMER_4682 or MetaCyc_GHSL_1385_MONOMER_4683 or MetaCyc_GHSL_1385_MONOMER_4684 or MetaCyc_GHSL_1385_MONOMER_4685 or MetaCyc_GHSL_1385_MONOMER_4686 or MetaCyc_GHSL_1385_MONOMER_4687 or MetaCyc_GHSL_1385_MONOMER_4688 or MetaCyc_GHSL_1385_MONOMER_4689 or MetaCyc_GHSL_1385_MONOMER_4690 or MetaCyc_GHSL_1385_MONOMER_4691 or MetaCyc_GHSL_1385_MONOMER_4692 or MetaCyc_GHSL_1385_MONOMER_4693 or MetaCyc_GHSL_1385_MONOMER_4694 or MetaCyc_GHSL_1385_MONOMER_4695 or MetaCyc_GHSL_1385_MONOMER_4696 or MetaCyc_GHSL_1385_MONOMER_4697 or MetaCyc_GHSL_1385_MONOMER_4698 or MetaCyc_GHSL_1385_MONOMER_4699 or MetaCyc_GHSL_1385_MONOMER_4700 or MetaCyc_GHSL_1385_MONOMER_4701 or MetaCyc_GHSL_1385_MONOMER_4702 or MetaCyc_GHSL_1385_MONOMER_4703 or MetaCyc_GHSL_1385_MONOMER_4704 or MetaCyc_GHSL_1385_MONOMER_4705 or MetaCyc_GHSL_1385_MONOMER_4706 or MetaCyc_GHSL_1385_MONOMER_4707 or MetaCyc_GHSL_1385_MONOMER_4708 or MetaCyc_GHSL_1385_MONOMER_4709 or MetaCyc_GHSL_1385_MONOMER_4710 or MetaCyc_GHSL_1385_MONOMER_4711 or MetaCyc_GHSL_1385_MONOMER_4712 or MetaCyc_GHSL_1385_MONOMER_4713 or MetaCyc_GHSL_1385_MONOMER_4714 or MetaCyc_GHSL_1385_MONOMER_4715 or MetaCyc_GHSL_1385_MONOMER_4716 or MetaCyc_GHSL_1385_MONOMER_4717 or MetaCyc_GHSL_1385_MONOMER_4718 or MetaCyc_GHSL_1385_MONOMER_4719 or MetaCyc_GHSL_1385_MONOMER_4720 or MetaCyc_GHSL_1385_MONOMER_4721 or MetaCyc_GHSL_1385_MONOMER_4722 or MetaCyc_GHSL_1385_MONOMER_4723 or MetaCyc_GHSL_1385_MONOMER_4724 or MetaCyc_GHSL_1385_MONOMER_4725 or MetaCyc_GHSL_1385_MONOMER_4726 or MetaCyc_GHSL_1385_MONOMER_4727 or MetaCyc_GHSL_1385_MONOMER_4728 or MetaCyc_GHSL_1385_MONOMER_4729 or MetaCyc_GHSL_1385_MONOMER_4730 or MetaCyc_GHSL_1385_MONOMER_4731 or MetaCyc_GHSL_1385_MONOMER_4732 or MetaCyc_GHSL_1385_MONOMER_4733 or MetaCyc_GHSL_1385_MONOMER_4734 or MetaCyc_GHSL_1385_MONOMER_4735 or MetaCyc_GHSL_1385_MONOMER_4736 or MetaCyc_GHSL_1385_MONOMER_4737 or MetaCyc_GHSL_1385_MONOMER_4738 or MetaCyc_GHSL_1385_MONOMER_4739 or MetaCyc_GHSL_1385_MONOMER_4740 or MetaCyc_GHSL_1385_MONOMER_4741 or MetaCyc_GHSL_1385_MONOMER_4742 or MetaCyc_GHSL_1385_MONOMER_4743 or MetaCyc_GHSL_1385_MONOMER_4744 or MetaCyc_GHSL_1385_MONOMER_4745 or MetaCyc_GHSL_1385_MONOMER_4746 or MetaCyc_GHSL_1385_MONOMER_4747 or MetaCyc_GHSL_1385_MONOMER_4748 or MetaCyc_GHSL_1385_MONOMER_4749 or MetaCyc_GHSL_1385_MONOMER_4750 or MetaCyc_GHSL_1385_MONOMER_4751 or MetaCyc_GHSL_1385_MONOMER_4752 or MetaCyc_GHSL_1385_MONOMER_4753 or MetaCyc_GHSL_1385_MONOMER_4754 or MetaCyc_GHSL_1385_MONOMER_4755 or MetaCyc_GHSL_1385_MONOMER_4756 or MetaCyc_GHSL_1385_MONOMER_4757 or MetaCyc_GHSL_1385_MONOMER_4758 or MetaCyc_GHSL_1385_MONOMER_4759 or MetaCyc_GHSL_1385_MONOMER_4760 or MetaCyc_GHSL_1385_MONOMER_4761 or MetaCyc_GHSL_1385_MONOMER_4762 or MetaCyc_GHSL_1385_MONOMER_4763 or MetaCyc_GHSL_1385_MONOMER_4764 or MetaCyc_GHSL_1385_MONOMER_4765 or MetaCyc_GHSL_1385_MONOMER_4766 or MetaCyc_GHSL_1385_MONOMER_4767 or MetaCyc_GHSL_1385_MONOMER_4768 or MetaCyc_GHSL_1385_MONOMER_4769 or MetaCyc_GHSL_1385_MONOMER_4770 or MetaCyc_GHSL_1385_MONOMER_4771 or MetaCyc_GHSL_1385_MONOMER_4772 or MetaCyc_GHSL_1385_MONOMER_4773 or MetaCyc_GHSL_1385_MONOMER_4774 or MetaCyc_GHSL_1385_MONOMER_4775 or MetaCyc_GHSL_1385_MONOMER_4776 or MetaCyc_GHSL_1385_MONOMER_4777 or MetaCyc_GHSL_1385_MONOMER_4778 or MetaCyc_GHSL_1385_MONOMER_4779 or MetaCyc_GHSL_1385_MONOMER_4780 or MetaCyc_GHSL_1385_MONOMER_4781 or MetaCyc_GHSL_1385_MONOMER_4782 or MetaCyc_GHSL_1385_MONOMER_4783 or MetaCyc_GHSL_1385_MONOMER_4784 or MetaCyc_GHSL_1385_MONOMER_4785 or MetaCyc_GHSL_1385_MONOMER_4786 or MetaCyc_GHSL_1385_MONOMER_4787 or MetaCyc_GHSL_1385_MONOMER_4788 or MetaCyc_GHSL_1385_MONOMER_4789 or MetaCyc_GHSL_1385_MONOMER_4790 or MetaCyc_GHSL_1385_MONOMER_4791 or MetaCyc_GHSL_1385_MONOMER_4792 or MetaCyc_GHSL_1385_MONOMER_4793 or MetaCyc_GHSL_1385_MONOMER_4794 or MetaCyc_GHSL_1385_MONOMER_4795 or MetaCyc_GHSL_1385_MONOMER_4796 or MetaCyc_GHSL_1385_MONOMER_4797 or MetaCyc_GHSL_1385_MONOMER_4798 or MetaCyc_GHSL_1385_MONOMER_4799 or MetaCyc_GHSL_1385_MONOMER_4800 or MetaCyc_GHSL_1385_MONOMER_4801 or MetaCyc_GHSL_1385_MONOMER_4802 or MetaCyc_GHSL_1385_MONOMER_4803 or MetaCyc_GHSL_1385_MONOMER_4804 or MetaCyc_GHSL_1385_MONOMER_4805 or MetaCyc_GHSL_1385_MONOMER_4806 or MetaCyc_GHSL_1385_MONOMER_4807 or MetaCyc_GHSL_1385_MONOMER_4808 or MetaCyc_GHSL_1385_MONOMER_4809 or MetaCyc_GHSL_1385_MONOMER_4810 or MetaCyc_GHSL_1385_MONOMER_4811 or MetaCyc_GHSL_1385_MONOMER_4812 or MetaCyc_GHSL_1385_MONOMER_4813 or MetaCyc_GHSL_1385_MONOMER_4814 or MetaCyc_GHSL_1385_MONOMER_4815

Subsystem: Histidine metabolism